Escherichia coli W3110 (ModelSEED/ProjectNotebooks): Pentose phosphate pathway
Organism: Escherichia coli str. K-12 substr. W3110
18 reactions and 22 genes.
The model file names no subsystems; reactions are grouped by the subsystem or pathway that their identifiers have in BiGG, VMH, KEGG or MetaCyc, so a group may be only a fragment of its pathway.

reaction | equation | compartment | EC | gene rule | PMID
ATP:D-ribose 5-phosphotransferase | D-Ribose + ATP <=> ribose-5-phosphate + ADP | cytosol | 2.7.1.15 | peg_3371 | -
ATP:D-ribose-5-phosphate pyrophosphotransferase | ribose-5-phosphate + ATP <=> AMP + PRPP | cytosol | 2.7.6.1 | peg_1168 | -
D-Ribose-5-phosphate ketol-isomerase | ribose-5-phosphate <=> D-Ribulose5-phosphate | cytosol | 5.3.1.6 | peg_2808 or peg_3928 | -
D-Ribulose-5-phosphate 3-epimerase | D-Ribulose5-phosphate <=> D-Xylulose5-phosphate | cytosol | 5.1.3.1 | peg_3740 | -
Sedoheptulose-7-phosphate:D-glyceraldehyde-3-phosphate | Glyceraldehyde3-phosphate + Sedoheptulose7-phosphate <=> ribose-5-phosphate + D-Xylulose5-phosphate | cytosol | 2.2.1.1 | peg_2386 or peg_2828 | -
D-Ribose 1,5-phosphomutase | Ribose 1-phosphate <=> ribose-5-phosphate | cytosol | 5.4.2.2, 5.4.2.7 | peg_4207 | -
ATP:D-Gluconate 6-phosphotransferase | GLCN + ATP <=> 6-Phospho-D-gluconate + ADP | cytosol | 2.7.1.12 | peg_4100 or peg_3691 | -
6-Phospho-D-glucono-1,5-lactone lactonohydrolase | H2O + 6-phospho-D-glucono-1-5-lactone <=> 6-Phospho-D-gluconate + H+ | cytosol | 3.1.1.31 | peg_734 | -
6-Phospho-D-gluconate hydro-lyase | 6-Phospho-D-gluconate => H2O + 2-Keto-3-deoxy-6-phosphogluconate | cytosol | 4.2.1.12 | peg_1807 | -
2-dehydro-3-deoxy-D-gluconate-6-phosphate | 2-Keto-3-deoxy-6-phosphogluconate <=> Glyceraldehyde3-phosphate + Pyruvate | cytosol | 4.1.2.-, 4.1.2.14 | peg_1806 | -
Sedoheptulose-7-phosphate:D-glyceraldehyde-3-phosphate | Glyceraldehyde3-phosphate + Sedoheptulose7-phosphate <=> D-fructose-6-phosphate + D-Erythrose4-phosphate | cytosol | 2.2.1.2 | peg_792 or peg_2385 or peg_8 or peg_3199 | -
2-Deoxy-D-ribose-5-phosphate acetaldehyde-lyase | deoxyribose-5-phosphate <=> Glyceraldehyde3-phosphate + Acetaldehyde | cytosol | 4.1.2.4 | peg_4205 | -
ATP:2-dehydro-3-deoxy-D-gluconate 6-phosphotransferase | 2-keto-3-deoxygluconate + ATP <=> ADP + 2-Keto-3-deoxy-6-phosphogluconate | cytosol | 2.7.1.178, 2.7.1.45 | peg_3603 | -
6-Phospho-D-gluconate:NADP+ 2-oxidoreductase (decarboxylating) | NADP + 6-Phospho-D-gluconate => D-Ribulose5-phosphate + NADPH + CO2 | cytosol | 1.1.1.351, 1.1.1.44 | peg_1966 | -
D-gluconate:NADP+ oxidoreductase | NADP + GLCN <=> 2-Dehydro-D-gluconate + NADPH + H+ | cytosol | 1.1.1.215 | peg_3577 | -
2-Deoxy-D-ribose 1-phosphate 1,5-phosphomutase | deoxyribose-1-phosphate <=> deoxyribose-5-phosphate | cytosol | 5.4.2.7 | peg_4207 | -
Deoxyribokinase | deoxyribose-5-phosphate + ADP <=> Thyminose + ATP | cytosol | 2.7.1.15 | peg_3371 | -
beta-D-Glucose-6-phosphate:NADP+ 1-oxoreductase | NADP + beta-D-Glucose 6-phosphate <=> NADPH + H+ + 6-phospho-D-glucono-1-5-lactone | cytosol | 1.1.1.49 | peg_1808 | -

Genes: peg_734, peg_1807, peg_792, peg_2385, peg_8, peg_3199, peg_4205, peg_1168, peg_3371, peg_2808, peg_3928, peg_4207, peg_2386, peg_2828, peg_1806, peg_4100, peg_3691, peg_3577, peg_1808, peg_3603, peg_1966, peg_3740